# Mismatch repair - Chlamydia trachomatis E/Bour
KEGG pathway ctrb03430
Organism: Chlamydia trachomatis E/Bour (Prokaryotes > Bacteria > Chlamydiota > Chlamydia)
The steps and any description are KEGG's general ones. This genome's genes are matched to them by orthology.
Class: Genetic Information Processing > Replication and repair

DNA mismatch repair (MMR) is a highly conserved biological pathway that plays a key role in maintaining genomic stability. MMR corrects DNA mismatches generated during DNA replication, thereby preventing mutations from becoming permanent in dividing cells. MMR also suppresses homologous recombination and was recently shown to play a role in DNA damage signaling. Defects in MMR are associated with genome-wide instability, predisposition to certain types of cancer including HNPCC, resistance to certain chemotherapeutic agents, and abnormalities in meiosis and sterility in mammalian systems. The Escherichia coli MMR pathway has been extensively studied and is well characterized. In E. coli, the mismatch-activated MutS-MutL-ATP complex licenses MutH to incise the nearest unmethylated GATC sequence. UvrD and an exonuclease generate a gap. This gap is filled by pol III and DNA ligase. The GATC sites are then methylated by Dam. Several human MMR proteins have been identified based on their homology to E. coli MMR proteins. These include human homologs of MutS and MutL. Although E. coli MutS and MutL proteins are homodimers, human MutS and MutL homologs are heterodimers. The role of hemimethylated dGATC sites as a signal for strand discrimination is not conserved from E. coli to human. Human MMR is presumed to be nick-directed in vivo, and is thought to discriminate daughter and template strands using a strand-specific nick.

## Genes
  BOUR_00848: DNA mismatch repair protein MutS [K03555]
  BOUR_00612: DNA mismatch repair protein [K03572]
  BOUR_00648: DNA-dependent helicase II [K03657; EC 5.6.2.4]
  BOUR_00347: exodeoxyribonuclease VII large subunit [K03601; EC 3.1.11.6]
  BOUR_00348: exodeoxyribonuclease VII small subunit [K03602; EC 3.1.11.6]
  BOUR_00477: ssDNA exonuclease RecJ [K07462; EC 3.1.-.-]
  BOUR_00047: single-stranded DNA-binding protein [K03111]
  BOUR_00582: DNA polymerase III subunit alpha [K02337; EC 2.7.7.7]
  BOUR_00079: DNA polymerase III subunit beta [K02338; EC 2.7.7.7]
  BOUR_00195: DNA polymerase III subunit delta' [K02343; EC 2.7.7.7]
  BOUR_00353: DNA polymerase III subunits gamma and tau [K02343; EC 2.7.7.7]
  BOUR_00050: hypothetical protein [K02340; EC 2.7.7.7]
  BOUR_00572: DNA polymerase III subunit epsilon [K02342; EC 2.7.7.7]
  BOUR_00273: DNA polymerase III subunit epsilon [K02342; EC 2.7.7.7]
  BOUR_00153: NAD-dependent DNA ligase LigA [K01972; EC 6.5.1.2]
